One subsystem of iNovo_vanAB_2022 (GLBRC/iNovo), a genome-scale metabolic model of an organism or community that the file does not name: 8 reactions and 7 genes.
The model file names no subsystems; reactions are grouped by the subsystem or pathway that their identifiers have in BiGG, VMH, KEGG or MetaCyc, so a group may be only a fragment of its pathway.

- Aminoimidazole ribotide + S-Adenosyl-L-methionine → 4-Amino-2-methyl-5-(phosphooxymethyl)pyrimidine + 5'-Deoxyadenosine + L-Methionine + Formate + Carbon monoxide in the cytosol. 5-amino-1-(5-phospho-D-ribosyl)imidazole formate-lyase (decarboxylating, 4-amino-2-methyl-5-phosphomethylpyrimidine-forming), encoded by SARO_RS09130. KEGG R03472.
- ATP + 4-Amino-2-methyl-5-(phosphooxymethyl)pyrimidine → ADP + 4-Amino-5-hydroxymethyl-2-methylpyrimidine diphosphate in the cytosol. ATP:4-amino-2-methyl-5-phosphomethylpyrimidine phosphotransferase, encoded by SARO_RS02405. KEGG R04509.
- 4-Amino-5-hydroxymethyl-2-methylpyrimidine diphosphate + 2-(2-Carboxy-4-methylthiazol-5-yl)ethyl phosphate + H+ → Thiamine monophosphate + Diphosphate + CO2 in the cytosol. 2-methyl-4-amino-5-hydroxymethylpyrimidine-diphosphate:2-(2-carboxy-4-methylthiazol-5-yl)ethyl phosphate 2-methyl-4-aminopyrimidine-5-methenyltransferase, encoded by SARO_RS02175 or SARO_RS09845. KEGG R10712.
- ATP + Thiamine monophosphate → ADP + Thiamin diphosphate in the cytosol. ATP:thiamin-phosphate phosphotransferase, encoded by SARO_RS05330. KEGG R00617.
- ATP + Thiamin diphosphate → ADP + Thiamin triphosphate in the cytosol. ATP:thiamine-diphosphate phosphotransferase, encoded by not_added. KEGG R00616.
- Pyruvate + D-Glyceraldehyde 3-phosphate → 1-Deoxy-D-xylulose 5-phosphate + CO2 in the cytosol. 1-Deoxy-D-xylulose-5-phosphate pyruvate-lyase, encoded by SARO_RS00795. KEGG R05636.
- NAD+ + Glycine + L-Cysteine + H+ → ADP-5-ethyl-4-methylthiazole-2-carboxylate + Nicotinamide + Alanine + 3 H2O in the cytosol. NAD+:glycine ADP-D-ribosyltransferase (dehydroalanine-producing), encoded by not_added. KEGG R10685.
- ADP-5-ethyl-4-methylthiazole-2-carboxylate + H2O → 2-(2-Carboxy-4-methylthiazol-5-yl)ethyl phosphate + Adenosine 5'-monophosphate in the cytosol. unnamed16, spontaneous (no gene). KEGG R10711.

Subsystem: Thiamine metabolism